Starch and sucrose metabolism in Deinococcus geothermalis DSM 11300
Subsystem of KBase model GCF_000196275.1, a genome-scale metabolic model of Deinococcus geothermalis DSM 11300. It holds 11 reactions and 10 genes.
The model file names no subsystems; reactions are grouped by the subsystem or pathway that their identifiers have in BiGG, VMH, KEGG or MetaCyc, so a group may be only a fragment of its pathway.

1. maltose glucohydrolase, EC 3.2.1.20
   H2O + Maltose → 2 D-Glucose  (cytosol)
   Genes: DGEO_RS06065 or (DGEO_RS05040 and DGEO_RS05735)
   KEGG R06084

2. Amylomaltase (maltotetraose), EC 2.4.1.25, 2.4.1.8, 3.2.1.20
   Maltose + Maltotetraose ⇌ D-Glucose + Maltopentaose  (cytosol)
   Genes: DGEO_RS06040

3. Amylomaltase (maltopentaose), EC 2.4.1.25, 2.4.1.8, 3.2.1.20
   Maltose + Maltopentaose ⇌ D-Glucose + Maltohexaose  (cytosol)
   Genes: DGEO_RS06040

4. Amylomaltase (maltotriose), EC 2.4.1.25, 2.4.1.8, 3.2.1.20
   Maltose + Amylotriose ⇌ D-Glucose + Maltotetraose  (cytosol)
   Genes: DGEO_RS06040

5. alpha,alpha-Trehalose-6-phosphate phosphoglucohydrolase, EC 3.2.1.122, 3.2.1.93
   D-Glucose + D-glucose-6-phosphate → H2O + Trehalose 6-phosphate  (cytosol)
   KEGG R06113

6. Trehalose-6-phosphate phosphohydrolase, EC 3.1.3.12
   H2O + Trehalose 6-phosphate → Phosphate + TRHL  (cytosol)
   Genes: DGEO_RS02885
   KEGG R06228

7. Maltose alpha-D-glucosylmutase, EC 5.4.99.16
   Maltose ⇌ TRHL  (cytosol)
   Genes: DGEO_RS05355
   KEGG R06218

8. cellobiose glucohydrolase, EC 3.2.1.21
   H2O + CELB → 2 beta-D-Glucose  (cytosol)
   Genes: DGEO_RS00725
   KEGG R06092

9. cellobiose glucohydrolase, EC 3.2.1.21, 3.2.1.74
   H2O + CELB → 2 D-Glucose  (cytosol)
   Genes: DGEO_RS00725
   KEGG R06104

10. sucrose:phosphate alpha-D-glucosyltransferase, EC 2.4.1.7
   Phosphate + Sucrose ⇌ D-Fructose + Glucose-1-phosphate  (cytosol)
   Genes: DGEO_RS06005 and DGEO_RS05535
   KEGG R06034

11. ATP:alpha-D-glucose-1-phosphate adenylyltransferase, EC 2.7.7.27
   ATP + Glucose-1-phosphate ⇌ PPi + ADPglucose  (cytosol)
   Genes: DGEO_RS07010
   KEGG R00948